# Chloroalkane and chloroalkene degradation - Mycoplasmopsis californica HAZ160_1
KEGG pathway mcm00625
Organism: Mycoplasmopsis californica HAZ160_1 (Prokaryotes > Bacteria > Mycoplasmatota > Mycoplasmopsis)
The steps and any description are KEGG's general ones. This genome's genes are matched to them by orthology.
Only part of this genome's gene assignments is listed here.
Class: Metabolism > Xenobiotics biodegradation and metabolism

## Reactions
  Chloroacetaldehyde => Chloroacetic acid. Chloroacetaldehyde + NAD+ + H2O <=> Chloroacetic acid + NADH + H+ (R05286, EC 1.2.1.3). Catalysed by aldehyde dehydrogenase (NAD+): aldH (MCAL160_0072).
  trans-3-Chloro-2-propene-1-ol => trans-3-Chloroallyl aldehyde. trans-3-Chloro-2-propene-1-ol + NAD+ <=> trans-3-Chloroallyl aldehyde + NADH + H+ (R05233, EC 1.1.1.1). Catalysed by alcohol dehydrogenase, propanol-preferring: adhP (MCAL160_0735).
  trans-3-Chloroallyl aldehyde => trans-3-Chloroacrylic acid. trans-3-Chloroallyl aldehyde + H2O <=> trans-3-Chloroacrylic acid + 2 H+ (R05237, EC 1.2.1.3). Catalysed by aldehyde dehydrogenase (NAD+): aldH.
  cis-3-Chloro-2-propene-1-ol => cis-3-Chloroallyl aldehyde. cis-3-Chloro-2-propene-1-ol + NAD+ <=> cis-3-Chloroallyl aldehyde + NADH + H+ (R05234, EC 1.1.1.1). Catalysed by alcohol dehydrogenase, propanol-preferring: adhP.
  cis-3-Chloroallyl aldehyde => cis-3-Chloroacrylic acid. cis-3-Chloroallyl aldehyde + H2O <=> cis-3-Chloroacrylic acid + 2 H+ (R05238, EC 1.2.1.3). Catalysed by aldehyde dehydrogenase (NAD+): aldH.
